# Vancomycin resistance - Tenericutes bacterium MO-XQ
KEGG pathway tbm01502
Organism: Tenericutes bacterium MO-XQ (Prokaryotes > Bacteria > Mycoplasmatota > unclassified Tenericutes)
Derived from the reference map by orthology, which does not show that the pathway is active here.
Class: Human Diseases > Drug resistance: antimicrobial

Interactions and regulation (reference wiring, genes placed by orthology)
  Key: -> activation, -| inhibition, => induced expression, =| repressed expression, --- binding, -+- dissociation, ..> indirect effect, -/- lost interaction, ... state change.
  Vancomycin is linked to BK010_09695 [vanSB] (relation type not given)
  BK010_09695 [vanSB] -> BK010_09690 [vanRB] (phosphorylation)

Genes
  BK010_09695: hypothetical protein [K18345; EC 2.7.13.3]
  BK010_09690: hypothetical protein [K18344]
  BK010_05525: alanine racemase [K01775; EC 5.1.1.1]
